Vitamin B6 metabolism in an organism or community that the file does not name
Subsystem of Model Exported from COBRA Toolbox (emilpaulitz/PCM), a genome-scale metabolic model of an organism or community that the file does not name. It holds 3 reactions and 10 genes.

1. O-Phospho-4-hydroxy-L-threonine:2-oxoglutarate aminotransferase (R05085), EC 2.6.1.52
   alpha-Ketoglutarate, 2-Oxoglutarate + H+, proton + O-Phospho-4-hydroxy-L-threonine ⇌ Glutamate + 2-Oxo-3-hydroxy-4-phosphobutanoate  (chloroplast)
   Genes: LOC110872406

2. O-Phospho-4-hydroxy-L-threonine phospho-lyase (adding water) (R05086), EC 4.2.3.1
   H2O, water + O-Phospho-4-hydroxy-L-threonine ⇌ Orthophosphate + 2 H+, proton + 4-Hydroxy-L-threonine  (chloroplast)
   Genes: LOC118479258 or lcl_NC_035434.2_prot_XP_022009324.1_30 or lcl_NC_035444.2_prot_XP_021996433.1_60 or lcl_NC_035444.2_prot_XP_021996512.1_65 or lcl_NC_035444.2_prot_XP_021996513.1_66 or lcl_NC_035444.2_prot_XP_021996994.1_691 or lcl_NC_035447.2_prot_XP_022014339.2_2246

3. D-ribose 5-phosphate,D-glyceraldehyde 3-phosphate pyridoxal 5'-phosphate-lyase (glutamine-hydrolyzing) (R10089), EC 4.3.3.6
   Glutamine + H+, proton + D-Ribose 5-phosphate + Glyceraldehyde 3-phosphate → 3 H2O, water + Orthophosphate + Glutamate + Pyridoxal phosphate  (chloroplast)
   Genes: lcl_NC_035433.2_prot_XP_021970442.1_835 or lcl_NC_035448.2_prot_XP_035841806.1_1660
   Note: Evidence and GPR from Uniprot or BRENDA

Genes: LOC110872406, LOC118479258, lcl_NC_035434.2_prot_XP_022009324.1_30, lcl_NC_035444.2_prot_XP_021996433.1_60, lcl_NC_035444.2_prot_XP_021996512.1_65, lcl_NC_035444.2_prot_XP_021996513.1_66, lcl_NC_035444.2_prot_XP_021996994.1_691, lcl_NC_035447.2_prot_XP_022014339.2_2246, lcl_NC_035433.2_prot_XP_021970442.1_835, lcl_NC_035448.2_prot_XP_035841806.1_1660